Cardiolipin Biosynthesis CL(22:5(7Z,10Z,13Z,16Z,19Z)/16:0/20:3(11Z,14Z,17Z)/18:1(9Z)) (SMP0683598)

Organism: Rattus norvegicus
Category: Metabolite Pathway / Metabolic
Propagated by homology from SMP0

Summary
Cardiolipin (CL) is an important component of the inner mitochondrial membrane where it constitutes about 20% of the total lipid composition. It is essential for the optimal function of numerous enzymes that are involved in mitochondrial energy metabolism (Wikipedia). Cardiolipin biosynthesis occurs mainly in the mitochondria, but there also exists an alternative synthesis route for CDP-diacylglycerol that takes place in the endoplasmic reticulum. This second route may supplement this pathway. All membrane-localized enzymes are coloured dark green in the image. First, dihydroxyacetone phosphate (or glycerone phosphate) from glycolysis is used by the cytosolic enzyme glycerol-3-phosphate dehydrogenase [NAD(+)] to synthesize sn-glycerol 3-phosphate. Second, the mitochondrial outer membrane enzyme glycerol-3-phosphate acyltransferase esterifies an acyl-group to the sn-1 position of sn-glycerol 3-phosphate to form 1-acyl-sn-glycerol 3-phosphate (lysophosphatidic acid or LPA). Third, the enzyme 1-acyl-sn-glycerol-3-phosphate acyltransferase converts LPA into phosphatidic acid (PA or 1,2-diacyl-sn-glycerol 3-phosphate) by esterifying an acyl-group to the sn-2 position of the glycerol backbone. PA is then transferred to the inner mitochondrial membrane to continue cardiolipin synthesis. Fourth, magnesium-dependent phosphatidate cytidylyltransferase catalyzes the conversion of PA into CDP-diacylglycerol. Fifth, CDP-diacylglycerol--glycerol-3-phosphate 3-phosphatidyltransferase synthesizes phosphatidylglycerophosphate (PGP). Sixth, phosphatidylglycerophosphatase and protein-tyrosine phosphatase dephosphorylates PGP to form phosphatidylglycerol (PG). Last, cardiolipin synthase catalyzes the synthesis of cardiolipin by transferring a phosphatidyl group from a second CDP-diacylglycerol to PG. It requires a divalent metal cation cofactor.

References
PMID 15057822, PMID 22673903, PMID 15489334, PMID 15632090